SRR9205961.asm1 (Gibbons-Lab/2021_microbiome_course_data): Transport, extracellular
Organism: an organism or community that the file does not name
34 reactions and 20 genes.
The model file names no subsystems; reactions are grouped by the subsystem or pathway that their identifiers have in BiGG, VMH, KEGG or MetaCyc, so a group may be only a fragment of its pathway.

1. Acetaldehyde reversible transport
   Acetaldehyde [extracellular space] <-> Acetaldehyde [cytosol]
   Genes: none (spontaneous)

2. Transport of N-Acetyl-L-Glutamate, Diffusion
   N-Acetyl-L-glutamate [cytosol] <-> N-Acetyl-L-glutamate [extracellular space]

3. N-acetyl-D-mannosamine transport via PTS
   N-Acetyl-D-mannosamine [extracellular space] + Phosphoenolpyruvate [cytosol] -> N-Acetyl-D-mannosamine 6-phosphate [cytosol] + Pyruvate [cytosol]
   Genes: k141_45_62

4. 2 oxoglutarate reversible transport via symport
   2-Oxoglutarate [extracellular space] + H+ [extracellular space] -> 2-Oxoglutarate [cytosol] + H+ [cytosol]
   Genes: k141_55_204

5. L alanine reversible transport via proton symport
   L-Alanine [extracellular space] + H+ [extracellular space] -> L-Alanine [cytosol] + H+ [cytosol]
   Genes: k141_62_233

6. Alanine-Sodium symporter
   L-Alanine [extracellular space] + Sodium [extracellular space] -> L-Alanine [cytosol] + Sodium [cytosol]
   Genes: k141_62_233 or k141_62_314

7. L-asparagine transport in via sodium symport
   L-Asparagine [extracellular space] + Sodium [extracellular space] -> L-Asparagine [cytosol] + Sodium [cytosol]
   Genes: k141_62_314

8. Benzoate transport (diffusion)
   Benzoate [extracellular space] <-> Benzoate [cytosol]
   Genes: none (spontaneous)

9. CAATPS
   ATP [cytosol] + 2 Calcium [cytosol] + H2O [cytosol] -> ADP [cytosol] + 2 Calcium [extracellular space] + H+ [extracellular space] + Phosphate [cytosol]
   Genes: k141_1_214

10. CO2 transporter via diffusion
   CO2 [extracellular space] <-> CO2 [cytosol]
   Genes: k141_55_77 (can also be spontaneous)

11. Iron  II  transport
   Fe2+ [extracellular space] -> Fe2+ [cytosol]
   Genes: k141_42_105 or k141_45_44 or k141_61_46 or k141_9_86

12. Formate transport via diffusion
   Formate [cytosol] -> Formate [extracellular space]
   Genes: k141_66_99

13. Glycoaldehydye reversible transport
   Glycolaldehyde [extracellular space] <-> Glycolaldehyde [cytosol]

14. Glyceraldehyde facilitated diffusion
   D-Glyceraldehyde [extracellular space] <-> D-Glyceraldehyde [cytosol]
   Genes: k141_55_77

15. Glycerol transport via channel
   Glycerol [cytosol] <-> Glycerol [extracellular space]
   Genes: k141_55_77

16. Glycine reversible transport via proton symport
   Glycine [extracellular space] + H+ [extracellular space] -> Glycine [cytosol] + H+ [cytosol]
   Genes: k141_62_233

17. Glycine transport via sodium symport
   Glycine [extracellular space] + Sodium [extracellular space] -> Glycine [cytosol] + Sodium [cytosol]
   Genes: k141_62_233 or k141_62_314

18. Guanine transport
   Guanine [extracellular space] <-> Guanine [cytosol]
   Genes: k141_55_33

19. H2O transport via diffusion
   H2O [extracellular space] <-> H2O [cytosol]
   Genes: k141_55_77 (can also be spontaneous)

20. Lactose transport via proton symport
   H+ [extracellular space] + Lactose [extracellular space] -> H+ [cytosol] + Lactose [cytosol]

21. D mannose transport in via proton symport
   H+ [extracellular space] + D-Mannose [extracellular space] -> H+ [cytosol] + D-Mannose [cytosol]
   Genes: k141_32_19 or k141_62_205

22. Melibiose transport in via symport
   H+ [extracellular space] + Melibiose [extracellular space] -> H+ [cytosol] + Melibiose [cytosol]

23. Nicotinic acid transport
   Nicotinate [extracellular space] <-> Nicotinate [cytosol]

24. Sodium proton antiporter  HNA is 11
   H+ [extracellular space] + Sodium [cytosol] -> H+ [cytosol] + Sodium [extracellular space]
   Genes: k141_15_34 or k141_1_143 or k141_1_180 or k141_65_50

25. Nicotinamide acid uptake
   Nicotinamide [extracellular space] <-> Nicotinamide [cytosol]

26. Ammonia reversible transport
   Ammonium [extracellular space] <-> Ammonium [cytosol]
   Genes: k141_55_77

27. NO transport (diffusion)
   Nitric oxide [extracellular space] <-> Nitric oxide [cytosol]

28. Octadecenoate  n C181  transport in via uniport
   Octadecenoate (n-C18:1) [extracellular space] <-> Octadecenoate (n-C18:1) [cytosol]

29. Heme transport
   Protoheme [extracellular space] <-> Protoheme [cytosol]

30. Phosphate reversible transport via symport
   H+ [extracellular space] + Phosphate [extracellular space] -> H+ [cytosol] + Phosphate [cytosol]
   Genes: k141_62_238

31. Spermidine transport in via proton antiport
   H+ [extracellular space] + Spermidine [cytosol] -> H+ [cytosol] + Spermidine [extracellular space]
   Genes: k141_17_15

32. Thymine reversible transport via facilated diffusion
   Thymine [extracellular space] <-> Thymine [cytosol]
   Genes: k141_55_33

33. Uracil transport via facilated diffusion
   Uracil [extracellular space] <-> Uracil [cytosol]
   Genes: k141_55_33

34. Urea transport via facilitate diffusion
   Urea [extracellular space] <-> Urea [cytosol]